Cardiolipin Biosynthesis CL(a-13:0/i-15:0/i-13:0/i-20:0)[rac] (PW406674)

Organism: Homo sapiens
Category: Metabolic

Reactions among these elements:
1. Dihydroxyacetone phosphate + NADH => Glycerol 3-phosphate + NAD; enzyme: Glycerol-3-phosphate dehydrogenase [NAD(+)], cytoplasmic (GPD1)
2. Anteisotridecanoyl-CoA + Glycerol 3-phosphate => Coenzyme A + LysoPA(a-13:0/0:0); enzyme: Glycerol-3-phosphate acyltransferase (GPAM)
3. LysoPA(a-13:0/0:0) + Isopentadecanoyl-CoA => PA(a-13:0/i-15:0) + Coenzyme A; enzyme: 1-Acyl-sn-glycerol-3-phosphate acyltransferase epsilon (AGPAT5)
4. Cytidine triphosphate + PA(a-13:0/i-15:0) => Pyrophosphate + CDP-DG(a-13:0/i-15:0); enzyme: Phosphatidate cytidylyltransferase 2 (CDS2)
5. CDP-DG(a-13:0/i-15:0) + Glycerol 3-phosphate => PGP(a-13:0/i-15:0) + Cytidine monophosphate; enzyme: CDP-diacylglycerol--glycerol-3-phosphate 3-phosphatidyltransferase, mitochondrial (PGS1)

Proteins:
Glycerol-3-phosphate dehydrogenase [NAD(+)], cytoplasmic (GPD1, P21695); 1-Acyl-sn-glycerol-3-phosphate acyltransferase epsilon (AGPAT5, Q9NUQ2); Phosphatidate cytidylyltransferase 2 (CDS2, O95674); CDP-diacylglycerol--glycerol-3-phosphate 3-phosphatidyltransferase, mitochondrial (PGS1, Q32NB8); Phosphatidylglycerophosphatase and protein-tyrosine phosphatase 1 (PTPMT1, Q8WUK0); Cardiolipin synthase (CRLS1, Q9UJA2); Glycerol-3-phosphate acyltransferase

Genes in the diagram:
GPAM

Metabolites:
Anteisotridecanoyl-CoA; CDP-DG(a-13:0/i-15:0); CDP-DG(i-13:0/i-20:0); Coenzyme A; Cytidine monophosphate; Cytidine triphosphate; Dihydroxyacetone phosphate; Glycerol 3-phosphate; Hydrogen Ion; Isopentadecanoyl-CoA; LysoPA(a-13:0/0:0); NAD; NADH; PA(a-13:0/i-15:0); PG(16:0/16:0); PGP(a-13:0/i-15:0); Phosphate; Pyrophosphate; Water

Description:
Cardiolipin (CL) is an important component of the inner mitochondrial membrane where it constitutes about 20% of the total lipid composition. It is essential for the optimal function of numerous enzymes that are involved in mitochondrial energy metabolism (Wikipedia). Cardiolipin biosynthesis occurs mainly in the mitochondria, but there also exists an alternative synthesis route for CDP-diacylglycerol that takes place in the endoplasmic reticulum. This second route may supplement this pathway. All membrane-localized enzymes are coloured dark green in the image. First, dihydroxyacetone phosphate (or glycerone phosphate) from glycolysis is used by the cytosolic enzyme glycerol-3-phosphate dehydrogenase [NAD(+)] to synthesize sn-glycerol 3-phosphate. Second, the mitochondrial outer membrane enzyme glycerol-3-phosphate acyltransferase esterifies an acyl-group to the sn-1 position of sn-glycerol 3-phosphate to form 1-acyl-sn-glycerol 3-phosphate (lysophosphatidic acid or LPA). Third, the enzyme 1-acyl-sn-glycerol-3-phosphate acyltransferase converts LPA into phosphatidic acid (PA or 1,2-diacyl-sn-glycerol 3-phosphate) by esterifying an acyl-group to the sn-2 position of the glycerol backbone. PA is then transferred to the inner mitochondrial membrane to continue cardiolipin synthesis. Fourth, magnesium-dependent phosphatidate cytidylyltransferase catalyzes the conversion of PA into CDP-diacylglycerol. Fifth, CDP-diacylglycerol--glycerol-3-phosphate 3-phosphatidyltransferase synthesizes phosphatidylglycerophosphate (PGP). Sixth, phosphatidylglycerophosphatase and protein-tyrosine phosphatase dephosphorylates PGP to form phosphatidylglycerol (PG). Last, cardiolipin synthase catalyzes the synthesis of cardiolipin by transferring a phosphatidyl group from a second CDP-diacylglycerol to PG. It requires a divalent metal cation cofactor.

References:
PMID 16678169, PMID 21173190, PMID 22409430, PMID 16460752